One subsystem of iCre1355_hetero (pramotec/GSMN_chlamy), a genome-scale metabolic model of Chlamydomonas reinhardtii: 74 reactions and 56 genes.

1. nucleobase transport, fluorouracil (extracellular)
   5-Fluorouracil [extra-organism] ⇌ 5-Fluorouracil [cytosol]
   Genes: Cre10.g433200.t1.2 or (Cre10.g442600.t1.2 or Cre10.g442600.t2.1) or Cre10.g442800.t1.1 or Cre06.g305900.t1.1 or Cre11.g467754.t1.1 or Cre18.g748997.t1.1

2. 5-Formyltetrahydrofolate uptake carrier, plasma membrane
   5-Formyltetrahydrofolate [extra-organism] + H+ [extra-organism] ⇌ 5-Formyltetrahydrofolate [cytosol] + H+ [cytosol]
   Genes: Cre01.g007737.t1.1

3. nucleobase transport, 6-mercaptopurine (extracellular)
   6-Mercaptopurine [extra-organism] ⇌ 6-Mercaptopurine [cytosol]
   Genes: Cre10.g433200.t1.2 or (Cre10.g442600.t1.2 or Cre10.g442600.t2.1) or Cre10.g442800.t1.1 or Cre06.g305900.t1.1 or Cre11.g467754.t1.1 or Cre18.g748997.t1.1

4. acetate transport in via proton symport
   Acetate [extra-organism] ⇌ Acetate [cytosol]

5. adenine transport via diffusion
   Adenine [extra-organism] ⇌ Adenine [cytosol]

6. acetamide transport, extracellular
   acetamide [extra-organism] ⇌ acetamide [cytosol]

7. allantoin transport via diffusion
   Allantoin [extra-organism] ⇌ Allantoin [cytosol]

8. allantoate transport via diffusion
   Allantoate [extra-organism] ⇌ Allantoate [cytosol]

9. arginine transport, extracellular
   L-Arginine [extra-organism] ⇌ L-Arginine [cytosol]

10. citalopram transport (extracellular)
   Citalopram [extra-organism] ⇌ Citalopram [cytosol]

11. CO2 transport, extracellular
   CO2 [extra-organism] ⇌ CO2 [cytosol]

12. L-glutamine transport via diffusion
   L-Glutamine [extra-organism] ⇌ L-Glutamine [cytosol]

13. glycolate transport via diffusion
   Glycolate [extra-organism] ⇌ Glycolate [cytosol]

14. guanine transport via diffusion
   Guanine [extra-organism] ⇌ Guanine [cytosol]

15. H2O transport, extracellular
   H2O [extra-organism] ⇌ H2O [cytosol]
   Genes: Cre12.g549300.t1.2 or Cre17.g711250.t1.2

16. Amino acid transporter (his-L), extracellular
   L-Histidine [extra-organism] + H+ [extra-organism] ⇌ L-Histidine [cytosol] + H+ [cytosol]
   Genes: (Cre01.g041050.t1.1 or Cre01.g041050.t2.1) or Cre07.g329050.t1.2

17. hypoxanthine transport via diffusion
   Hypoxanthine [extra-organism] ⇌ Hypoxanthine [cytosol]

18. L-leucine transport via diffusion
   L-Leucine [extra-organism] ⇌ L-Leucine [cytosol]

19. lidocaine transport (extracellular)
   Lidocaine [extra-organism] ⇌ Lidocaine [cytosol]

20. monoethylglycinexylidide transport (extracellular)
   Monoethylglycinexylidide [extra-organism] ⇌ Monoethylglycinexylidide [cytosol]

21. Divalent cation (Mg2+) transport system, extracellular
   Magnesium [extra-organism] ⇌ Magnesium [cytosol]
   Genes: Cre13.g564650.t1.1

22. ammonia transport, extracellular
   Ammonium [extra-organism] + H+ [extra-organism] ⇌ Ammonium [cytosol] + H+ [cytosol]
   Genes: Cre13.g569850.t1.2 or Cre02.g111050.t1.1 or (Cre03.g159254.t1.2 or Cre03.g159254.t2.1) or Cre07.g355650.t1.1 or Cre09.g400750.t1.2 or Cre14.g629920.t1.1 or Cre06.g293051.t1.1 or (Cre12.g531000.t1.2 or Cre12.g531000.t2.1)

23. nitrite transport, extracellular
   Nitrite [extra-organism] ⇌ Nitrite [cytosol]
   Genes: Cre02.g110800.t1.1 or Cre09.g396000.t1.2 or Cre09.g410800.t1.2

24. nitrate transport, extracellular
   Nitrate [extra-organism] ⇌ Nitrate [cytosol]
   Genes: Cre02.g110800.t1.1 or Cre09.g396000.t1.2 or Cre09.g410800.t1.2

25. O2 transport in via diffusion
   O2 [extra-organism] ⇌ O2 [cytosol]

26. ornithine transport via diffusion
   L-Ornithine [extra-organism] ⇌ L-Ornithine [cytosol]

27. phosphate transport, extracellular
   H+ [extra-organism] + Phosphate [extra-organism] ⇌ H+ [cytosol] + Phosphate [cytosol]
   Genes: Cre16.g686750.t1.2 or Cre16.g686850.t1.2 or Cre02.g075050.t1.2 or Cre16.g686800.t1.2

28. D-ribose transport via diffusion
   D-Ribose [extra-organism] ⇌ D-Ribose [cytosol]

29. Selenite transport via diffusion, cytosol
   Selenite [extra-organism] ⇌ Selenite [cytosol]

30. Sulfate:Na+ symporter, extracellular
   Sulfate [extra-organism] + Sodium [extra-organism] ⇌ Sulfate [cytosol] + Sodium [cytosol]
   Genes: Cre03.g160400.t1.2 and (Cre10.g445050.t1.2 or Cre10.g445000.t1.2 or Cre12.g502600.t1.2)

31. sulfate transport, extracellular
   Sulfate [extra-organism] + H+ [extra-organism] ⇌ Sulfate [cytosol] + H+ [cytosol]
   Genes: Cre17.g723350.t1.2

32. succinate transport via diffusion
   Succinate [extra-organism] ⇌ Succinate [cytosol]

33. nucleobase transport, tegafur (extracellular)
   Tegafur [extra-organism] ⇌ Tegafur [cytosol]
   Genes: Cre10.g433200.t1.2 or (Cre10.g442600.t1.2 or Cre10.g442600.t2.1) or Cre10.g442800.t1.1 or Cre06.g305900.t1.1 or Cre11.g467754.t1.1 or Cre18.g748997.t1.1

34. nucleobase transport, thioguanine (extracellular)
   Thioguanine [extra-organism] ⇌ Thioguanine [cytosol]
   Genes: Cre10.g433200.t1.2 or (Cre10.g442600.t1.2 or Cre10.g442600.t2.1) or Cre10.g442800.t1.1 or Cre06.g305900.t1.1 or Cre11.g467754.t1.1 or Cre18.g748997.t1.1

35. Thiosulfate transport, extracellular
   Thiosulfate [extra-organism] ⇌ Thiosulfate [cytosol]

36. Urate permease
   Urate [extra-organism] + H+ [extra-organism] ⇌ Urate [cytosol] + H+ [cytosol]
   Genes: Cre10.g433200.t1.2 or Cre10.g433250.t1.2 or (Cre10.g442600.t1.2 or Cre10.g442600.t2.1) or Cre10.g442800.t1.1

37. Urea active transporter, extracellular
   Urea [extra-organism] + Sodium [extra-organism] ⇌ Urea [cytosol] + Sodium [cytosol]
   Genes: Cre17.g703800.t1.1 or Cre08.g360200.t1.2 or Cre08.g360250.t1.2

38. Ascorbate:Na+ symporter, extracellular
   Ascorbate [extra-organism] + Sodium [extra-organism] ⇌ Ascorbate [cytosol] + Sodium [cytosol]
   Genes: Cre17.g716800.t1.2

39. Xanthine:Na+ symporter, extracellular
   Xanthine [extra-organism] + Sodium [extra-organism] ⇌ Xanthine [cytosol] + Sodium [cytosol]
   Genes: Cre17.g716800.t1.2

40. Uracil:Na+ symporter, extracellular
   Uracil [extra-organism] + Sodium [extra-organism] ⇌ Uracil [cytosol] + Sodium [cytosol]
   Genes: Cre03.g160400.t1.2

41. Methanol transport via diffusion, mitochondria
   Methanol [mitochondria] ⇌ Methanol [cytosol]

42. Methanol transport via diffusion
   Methanol [extra-organism] ⇌ Methanol [cytosol]

43. Nicotinamide mononucleotide transport
   Nicotinamide mononucleotide [extra-organism] ⇌ Nicotinamide mononucleotide [cytosol]

44. Nicotinamide transport
   Nicotinamide [extra-organism] ⇌ Nicotinamide [cytosol]

45. Thiamine mononucleotide transport
   Thiamine [extra-organism] ⇌ Thiamine [cytosol]

46. Carbon monoxide transport, extracellular
   Carbon monoxide [extra-organism] ⇌ Carbon monoxide [cytosol]

47. D-lactate transport out via proton symport
   H+ [cytosol] + D-Lactate [cytosol] → H+ [extra-organism] + D-Lactate [extra-organism]

48. ethanol transport output via diffusion
   Ethanol [cytosol] → Ethanol [extra-organism]

49. ferrous iron uptake (GTP-dependent), plasma membrane
   Fe2+ [extra-organism] + GTP [cytosol] + H2O [cytosol] → Fe2+ [cytosol] + GDP [cytosol] + Phosphate [cytosol] + H+ [cytosol]
   Genes: Cre16.g681238.t1.1 or Cre03.g172250.t1.1

50. ferric iron uptake, plasma membrane
   Fe3+ [extra-organism] → Fe3+ [cytosol]
   Genes: Cre03.g192050.t1.1 or Cre01.g031500.t1.2

51. ferric iron updtake (oxidizing), plasma membrane, EC 1.16.3.1
   4 Fe2+ [extra-organism] + O2 [extra-organism] + 4 H+ [extra-organism] → 4 Fe3+ [cytosol] + 2 H2O [extra-organism]
   Genes: Cre02.g098350.t1.1

52. formate transport out via proton symport
   Formate [cytosol] + H+ [cytosol] → Formate [extra-organism] + H+ [extra-organism]
   Genes: Cre01.g012050.t1.2 or Cre04.g217915.t1.1 or Cre07.g335600.t1.2

53. hydrogen transport
   H2 [cytosol] → H2 [extra-organism]

54. H+-ATPase
   ATP [cytosol] + H2O [cytosol] → H+ [extra-organism] + ADP [cytosol] + Phosphate [cytosol]
   Genes: Cre10.g459200.t1.2 or Cre03.g164600.t1.2 or Cre03.g165050.t1.2

55. hco3 transport
   H+ [extra-organism] + Bicarbonate [extra-organism] → H+ [cytosol] + Bicarbonate [cytosol]

56. Aminophospholipid translocase (pail18111Z160), extracellular
   1-Phosphatidyl-D-myo-inositol (1-(11Z)-octadecenoyl,2-hexadecanoyl, 18:1(11Z)/16:0) [cytosol] + ATP [cytosol] + H2O [cytosol] → 1-Phosphatidyl-D-myo-inositol (1-(11Z)-octadecenoyl,2-hexadecanoyl, 18:1(11Z)/16:0) [extra-organism] + ADP [cytosol] + Phosphate [cytosol] + H+ [cytosol]
   Genes: Cre12.g536000.t1.2 or Cre12.g536050.t1.2 or (Cre16.g656500.t1.1 or Cre16.g656500.t2.1)

57. Aminophospholipid translocase (pail1819Z160), extracellular
   1-Phosphatidyl-D-myo-inositol (1-(9Z)-octadecenoyl,2-hexadecanoyl, 18:1(9Z)/16:0) [cytosol] + ATP [cytosol] + H2O [cytosol] → 1-Phosphatidyl-D-myo-inositol (1-(9Z)-octadecenoyl,2-hexadecanoyl, 18:1(9Z)/16:0) [extra-organism] + ADP [cytosol] + Phosphate [cytosol] + H+ [cytosol]
   Genes: Cre12.g536000.t1.2 or Cre12.g536050.t1.2 or (Cre16.g656500.t1.1 or Cre16.g656500.t2.1)

58. Aminophospholipid translocase (pe1801819Z), extracellular
   phosphatidylethanolamine (18:0/18:1(9Z)) [cytosol] + ATP [cytosol] + H2O [cytosol] → phosphatidylethanolamine (18:0/18:1(9Z)) [extra-organism] + ADP [cytosol] + Phosphate [cytosol] + H+ [cytosol]
   Genes: Cre12.g536000.t1.2 or Cre12.g536050.t1.2 or (Cre16.g656500.t1.1 or Cre16.g656500.t2.1)

59. Aminophospholipid translocase (pe1801829Z12Z), extracellular
   phosphatidylethanolamine (18:0/18:2(9Z,12Z)) [cytosol] + ATP [cytosol] + H2O [cytosol] → phosphatidylethanolamine (18:0/18:2(9Z,12Z)) [extra-organism] + ADP [cytosol] + Phosphate [cytosol] + H+ [cytosol]
   Genes: Cre12.g536000.t1.2 or Cre12.g536050.t1.2 or (Cre16.g656500.t1.1 or Cre16.g656500.t2.1)

60. Aminophospholipid translocase (pe1801835Z9Z12Z), extracellular
   phosphatidylethanolamine (18:0/18:3(5Z,9Z,12Z)) [cytosol] + ATP [cytosol] + H2O [cytosol] → phosphatidylethanolamine (18:0/18:3(5Z,9Z,12Z)) [extra-organism] + ADP [cytosol] + Phosphate [cytosol] + H+ [cytosol]
   Genes: Cre12.g536000.t1.2 or Cre12.g536050.t1.2 or (Cre16.g656500.t1.1 or Cre16.g656500.t2.1)

61. Aminophospholipid translocase (pe1801845Z9Z12Z15Z), extracellular
   phosphatidylethanolamine (18:0/18:4(5Z,9Z,12Z,15Z)) [cytosol] + ATP [cytosol] + H2O [cytosol] → phosphatidylethanolamine (18:0/18:4(5Z,9Z,12Z,15Z)) [extra-organism] + ADP [cytosol] + Phosphate [cytosol] + H+ [cytosol]
   Genes: Cre12.g536000.t1.2 or Cre12.g536050.t1.2 or (Cre16.g656500.t1.1 or Cre16.g656500.t2.1)

62. Aminophospholipid translocase (pe18111Z1819Z), extracellular
   phosphatidylethanolamine (18:1(11Z)/18:1(9Z)) [cytosol] + ATP [cytosol] + H2O [cytosol] → phosphatidylethanolamine (18:1(11Z)/18:1(9Z)) [extra-organism] + ADP [cytosol] + Phosphate [cytosol] + H+ [cytosol]
   Genes: Cre12.g536000.t1.2 or Cre12.g536050.t1.2 or (Cre16.g656500.t1.1 or Cre16.g656500.t2.1)

63. Aminophospholipid translocase (pe18111Z1829Z12Z), extracellular
   phosphatidylethanolamine (18:1(11Z)/18:2(9Z,12Z)) [cytosol] + ATP [cytosol] + H2O [cytosol] → phosphatidylethanolamine (18:1(11Z)/18:2(9Z,12Z)) [extra-organism] + ADP [cytosol] + Phosphate [cytosol] + H+ [cytosol]
   Genes: Cre12.g536000.t1.2 or Cre12.g536050.t1.2 or (Cre16.g656500.t1.1 or Cre16.g656500.t2.1)

64. Aminophospholipid translocase (pe18111Z1835Z9Z12Z), extracellular
   phosphatidylethanolamine (18:1(11Z)/18:3(5Z,9Z,12Z)) [cytosol] + ATP [cytosol] + H2O [cytosol] → phosphatidylethanolamine (18:1(11Z)/18:3(5Z,9Z,12Z)) [extra-organism] + ADP [cytosol] + Phosphate [cytosol] + H+ [cytosol]
   Genes: Cre12.g536000.t1.2 or Cre12.g536050.t1.2 or (Cre16.g656500.t1.1 or Cre16.g656500.t2.1)

65. Aminophospholipid translocase (pe18111Z1845Z9Z12Z15Z), extracellular
   phosphatidylethanolamine (18:1(11Z)/18:4(5Z,9Z,12Z,15Z)) [cytosol] + ATP [cytosol] + H2O [cytosol] → phosphatidylethanolamine (18:1(11Z)/18:4(5Z,9Z,12Z,15Z)) [extra-organism] + ADP [cytosol] + Phosphate [cytosol] + H+ [cytosol]
   Genes: Cre12.g536000.t1.2 or Cre12.g536050.t1.2 or (Cre16.g656500.t1.1 or Cre16.g656500.t2.1)

66. Aminophospholipid translocase (pe1819Z1819Z), extracellular
   phosphatidylethanolamine (18:1(9Z)/18:1(9Z)) [cytosol] + ATP [cytosol] + H2O [cytosol] → phosphatidylethanolamine (18:1(9Z)/18:1(9Z)) [extra-organism] + ADP [cytosol] + Phosphate [cytosol] + H+ [cytosol]
   Genes: Cre12.g536000.t1.2 or Cre12.g536050.t1.2 or (Cre16.g656500.t1.1 or Cre16.g656500.t2.1)

67. Aminophospholipid translocase (pe1819Z1829Z12Z), extracellular
   phosphatidylethanolamine (18:1(9Z)/18:2(9Z,12Z)) [cytosol] + ATP [cytosol] + H2O [cytosol] → phosphatidylethanolamine (18:1(9Z)/18:2(9Z,12Z)) [extra-organism] + ADP [cytosol] + Phosphate [cytosol] + H+ [cytosol]
   Genes: Cre12.g536000.t1.2 or Cre12.g536050.t1.2 or (Cre16.g656500.t1.1 or Cre16.g656500.t2.1)

68. Aminophospholipid translocase (pe1819Z1835Z9Z12Z), extracellular
   phosphatidylethanolamine (18:1(9Z)/18:3(5Z,9Z,12Z)) [cytosol] + ATP [cytosol] + H2O [cytosol] → phosphatidylethanolamine (18:1(9Z)/18:3(5Z,9Z,12Z)) [extra-organism] + ADP [cytosol] + Phosphate [cytosol] + H+ [cytosol]
   Genes: Cre12.g536000.t1.2 or Cre12.g536050.t1.2 or (Cre16.g656500.t1.1 or Cre16.g656500.t2.1)

69. Aminophospholipid translocase (pe1819Z1845Z9Z12Z15Z), extracellular
   phosphatidylethanolamine (18:1(9Z)/18:4(5Z,9Z,12Z,15Z)) [cytosol] + ATP [cytosol] + H2O [cytosol] → phosphatidylethanolamine (18:1(9Z)/18:4(5Z,9Z,12Z,15Z)) [extra-organism] + ADP [cytosol] + Phosphate [cytosol] + H+ [cytosol]
   Genes: Cre12.g536000.t1.2 or Cre12.g536050.t1.2 or (Cre16.g656500.t1.1 or Cre16.g656500.t2.1)

70. Aminophospholipid translocase (pe1829Z12Z1835Z9Z12Z), extracellular
   phosphatidylethanolamine (18:2(9Z,12Z)/18:3(5Z,9Z,12Z)) [cytosol] + ATP [cytosol] + H2O [cytosol] → phosphatidylethanolamine (18:2(9Z,12Z)/18:3(5Z,9Z,12Z)) [extra-organism] + ADP [cytosol] + Phosphate [cytosol] + H+ [cytosol]
   Genes: Cre12.g536000.t1.2 or Cre12.g536050.t1.2 or (Cre16.g656500.t1.1 or Cre16.g656500.t2.1)

71. Aminophospholipid translocase (pg18111Z160), extracellular
   Phosphatidylglycerol (1-(11Z)-octadecenoyl,2-hexadecanoyl, 18:1(11Z)/16:0) [cytosol] + ATP [cytosol] + H2O [cytosol] → Phosphatidylglycerol (1-(11Z)-octadecenoyl,2-hexadecanoyl, 18:1(11Z)/16:0) [extra-organism] + ADP [cytosol] + Phosphate [cytosol] + H+ [cytosol]
   Genes: Cre12.g536000.t1.2 or Cre12.g536050.t1.2 or (Cre16.g656500.t1.1 or Cre16.g656500.t2.1)

72. Aminophospholipid translocase (pg1819Z160), extracellular
   Phosphatidylglycerol (1-(9Z)-octadecenoyl,2-hexadecanoyl, 18:1(9Z)/16:0) [cytosol] + ATP [cytosol] + H2O [cytosol] → Phosphatidylglycerol (1-(9Z)-octadecenoyl,2-hexadecanoyl, 18:1(9Z)/16:0) [extra-organism] + ADP [cytosol] + Phosphate [cytosol] + H+ [cytosol]
   Genes: Cre12.g536000.t1.2 or Cre12.g536050.t1.2 or (Cre16.g656500.t1.1 or Cre16.g656500.t2.1)

73. Aminophospholipid translocase (pgp18111Z160), extracellular
   Phosphatidylglycerophosphate (1-(11Z)-octadecenoyl,2-hexadecanoyl, 18:1(11Z)/16:0) [cytosol] + ATP [cytosol] + H2O [cytosol] → Phosphatidylglycerophosphate (1-(11Z)-octadecenoyl,2-hexadecanoyl, 18:1(11Z)/16:0) [extra-organism] + ADP [cytosol] + Phosphate [cytosol] + H+ [cytosol]
   Genes: Cre12.g536000.t1.2 or Cre12.g536050.t1.2 or (Cre16.g656500.t1.1 or Cre16.g656500.t2.1)

74. Aminophospholipid translocase (pgp1819Z160), extracellular
   Phosphatidylglycerophosphate (1-(9Z)-octadecenoyl,2-hexadecanoyl, 18:1(9Z)/16:0) [cytosol] + ATP [cytosol] + H2O [cytosol] → Phosphatidylglycerophosphate (1-(9Z)-octadecenoyl,2-hexadecanoyl, 18:1(9Z)/16:0) [extra-organism] + ADP [cytosol] + Phosphate [cytosol] + H+ [cytosol]
   Genes: Cre12.g536000.t1.2 or Cre12.g536050.t1.2 or (Cre16.g656500.t1.1 or Cre16.g656500.t2.1)

Genes: Cre10.g433200.t1.2, Cre10.g442600.t1.2, Cre10.g442600.t2.1, Cre10.g442800.t1.1, Cre06.g305900.t1.1, Cre11.g467754.t1.1, Cre18.g748997.t1.1, Cre01.g007737.t1.1, Cre12.g549300.t1.2, Cre17.g711250.t1.2, Cre01.g041050.t1.1, Cre01.g041050.t2.1, Cre07.g329050.t1.2, Cre13.g564650.t1.1, Cre13.g569850.t1.2, Cre02.g111050.t1.1, Cre03.g159254.t1.2, Cre03.g159254.t2.1, Cre07.g355650.t1.1, Cre09.g400750.t1.2, Cre14.g629920.t1.1, Cre06.g293051.t1.1, Cre12.g531000.t1.2, Cre12.g531000.t2.1, Cre02.g110800.t1.1, Cre09.g396000.t1.2, Cre09.g410800.t1.2, Cre16.g686750.t1.2, Cre16.g686850.t1.2, Cre02.g075050.t1.2, Cre16.g686800.t1.2, Cre03.g160400.t1.2, Cre10.g445050.t1.2, Cre10.g445000.t1.2, Cre12.g502600.t1.2, Cre17.g723350.t1.2, Cre10.g433250.t1.2, Cre17.g703800.t1.1, Cre08.g360200.t1.2, Cre08.g360250.t1.2, Cre17.g716800.t1.2, Cre16.g681238.t1.1, Cre03.g172250.t1.1, Cre03.g192050.t1.1, Cre01.g031500.t1.2, Cre02.g098350.t1.1, Cre01.g012050.t1.2, Cre04.g217915.t1.1, Cre07.g335600.t1.2, Cre10.g459200.t1.2, Cre03.g164600.t1.2, Cre03.g165050.t1.2, Cre12.g536000.t1.2, Cre12.g536050.t1.2, Cre16.g656500.t1.1, Cre16.g656500.t2.1

Subsystem: Transport, extracellular